One subsystem of Sporosarcina_sp_MAG_02_testmultiplegenomes (TheMEMOLab/SalmonMicrobialGenomeAtlas_SMGA), a genome-scale metabolic model of an organism or community that the file does not name: 9 reactions and 10 genes.

1. glu-L[c]:ferredoxin oxidoreductase (transaminating)
   Oxidized ferredoxin + 2 L-glutamate ⇌ 2-Oxoglutarate + Reduced ferredoxin + L-glutamine  (cytosol)
   Genes: Sporosarcina_sp._MAG_02__testmultiplegenomes.RAST.CDS.1462

2. Glyoxylate synthase, reversible
   Coenzyme A + proton + L-malate ⇌ Acetyl-CoA + glyoxylate + Water  (cytosol)
   Genes: Sporosarcina_sp._MAG_02__testmultiplegenomes.RAST.CDS.1140

3. Glyoxylate Oxidase
   glyoxylate + Water + Nicotinamide adenine dinucleotide → 2 proton + Nicotinamide adenine dinucleotide - reduced + oxalate(2-)  (cytosol)
   Genes: Sporosarcina_sp._MAG_02__testmultiplegenomes.RAST.CDS.35 or Sporosarcina_sp._MAG_02__testmultiplegenomes.RAST.CDS.834 or Sporosarcina_sp._MAG_02__testmultiplegenomes.RAST.CDS.979

4. Glycolate oxidase, EC 1.1.3.15
   glycolate + O2 → glyoxylate + Hydrogen peroxide  (cytosol)
   Genes: Sporosarcina_sp._MAG_02__testmultiplegenomes.RAST.CDS.744

5. Glycolate oxidase
   glycolate + Ubiquinone-8 → glyoxylate + Ubiquinol-8  (cytosol)
   Genes: Sporosarcina_sp._MAG_02__testmultiplegenomes.RAST.CDS.1522

6. Glycolate oxidase
   glycolate + Menaquinone 8 → glyoxylate + Menaquinol 8  (cytosol)
   Genes: Sporosarcina_sp._MAG_02__testmultiplegenomes.RAST.CDS.1522

7. Glycolate oxidase
   2-Demethylmenaquinone 8 + glycolate → 2-Demethylmenaquinol 8 + glyoxylate  (cytosol)
   Genes: Sporosarcina_sp._MAG_02__testmultiplegenomes.RAST.CDS.1522

8. tartronate semialdehyde reductase irreversible
   2-Hydroxy-3-oxopropanoate + proton + Nicotinamide adenine dinucleotide - reduced → D-glycerate + Nicotinamide adenine dinucleotide  (cytosol)
   Genes: Sporosarcina_sp._MAG_02__testmultiplegenomes.RAST.CDS.1026 or Sporosarcina_sp._MAG_02__testmultiplegenomes.RAST.CDS.315 or Sporosarcina_sp._MAG_02__testmultiplegenomes.RAST.CDS.1027

9. tartronate semialdehyde reductase, NADP
   2-Hydroxy-3-oxopropanoate + proton + Nicotinamide adenine dinucleotide phosphate - reduced ⇌ D-glycerate + Nicotinamide adenine dinucleotide phosphate  (cytosol)
   Genes: Sporosarcina_sp._MAG_02__testmultiplegenomes.RAST.CDS.1026 or Sporosarcina_sp._MAG_02__testmultiplegenomes.RAST.CDS.1027 or Sporosarcina_sp._MAG_02__testmultiplegenomes.RAST.CDS.315

Genes: Sporosarcina_sp._MAG_02__testmultiplegenomes.RAST.CDS.1462, Sporosarcina_sp._MAG_02__testmultiplegenomes.RAST.CDS.35, Sporosarcina_sp._MAG_02__testmultiplegenomes.RAST.CDS.834, Sporosarcina_sp._MAG_02__testmultiplegenomes.RAST.CDS.979, Sporosarcina_sp._MAG_02__testmultiplegenomes.RAST.CDS.1140, Sporosarcina_sp._MAG_02__testmultiplegenomes.RAST.CDS.744, Sporosarcina_sp._MAG_02__testmultiplegenomes.RAST.CDS.1522, Sporosarcina_sp._MAG_02__testmultiplegenomes.RAST.CDS.1026, Sporosarcina_sp._MAG_02__testmultiplegenomes.RAST.CDS.315, Sporosarcina_sp._MAG_02__testmultiplegenomes.RAST.CDS.1027

Subsystem: Glyoxylate and dicarboxylate metabolism